Reactions with no subsystem in Companilactobacillus farciminis KCTC 3681 = DSM 20184 (part 2 of 2)
Subsystem of Lactobacillus farciminis KCTC 3681 (Tjmoutinho/Lactobacillus), a genome-scale metabolic model of Companilactobacillus farciminis KCTC 3681 = DSM 20184. It holds 267 reactions and 209 genes.

134. 8-methyl-decanoyl-ACP:malonyl-[acyl-carrier-protein] C-acyltransferase (decarboxylating) (rxn05371_c), EC 2.3.1.0
   Malonyl-acyl-carrierprotein- + 8-methyl-decanoyl-ACP -> CO2 + ACP + 10-methyl-3-oxo-dodecanoyl-ACP  (cytosol)

135. 10-methyl-3-oxo-dodecanoyl-ACP:NADP+ oxidoreductase (rxn05372_c), EC 1.1.1.0
   NADPH + H+ + 10-methyl-3-oxo-dodecanoyl-ACP -> NADP + 10-methyl-3-hydroxy-dodecanoyl-ACP  (cytosol)

136. 10-methyl-3-hydroxy-dodecanoyl-ACP hydro-lyase (rxn05373_c), EC 4.2.1.0
   10-methyl-3-hydroxy-dodecanoyl-ACP -> H2O + 10-methyl-trans-dodec-2-enoyl-ACP  (cytosol)

137. 10-methyl-trans-dodec-2-enoyl-ACP:NAD+ oxidoreductase (A-specific) (rxn05436_c), EC 1.3.1.0
   NADH + H+ + 10-methyl-trans-dodec-2-enoyl-ACP -> NAD + 10-methyl-dodecanoyl-ACP  (cytosol)

138. 10-methyl-dodecanoyl-ACP:malonyl-[acyl-carrier-protein] C-acyltransferase (decarboxylating) (rxn05375_c), EC 2.3.1.0
   Malonyl-acyl-carrierprotein- + 10-methyl-dodecanoyl-ACP -> CO2 + ACP + 12-methyl-3-oxo-tetra-decanoyl-ACP  (cytosol)

139. 12-methyl-3-oxo-tetra-decanoyl-ACP:NADP+ oxidoreductase (rxn05376_c), EC 1.1.1.0
   NADPH + H+ + 12-methyl-3-oxo-tetra-decanoyl-ACP -> NADP + 12-methyl-3-hydroxy-tetra-decanoyl-ACP  (cytosol)

140. 12-methyl-3-hydroxy-tetra-decanoyl-ACP hydro-lyase (rxn05377_c), EC 4.2.1.0
   12-methyl-3-hydroxy-tetra-decanoyl-ACP -> H2O + 12-methyl-trans-tetra-dec-2-enoyl-ACP  (cytosol)

141. 12-methyl-trans-tetra-dec-2-enoyl-ACP:NAD+ oxidoreductase (A-specific) (rxn05437_c), EC 1.3.1.0
   NADH + H+ + 12-methyl-trans-tetra-dec-2-enoyl-ACP -> NAD + 12-methyl-tetra-decanoyl-ACP  (cytosol)

142. 12-methyl-tetra-decanoyl-ACP:malonyl-[acyl-carrier-protein] C-acyltransferase (decarboxylating) (rxn05379_c), EC 2.3.1.0
   Malonyl-acyl-carrierprotein- + 12-methyl-tetra-decanoyl-ACP -> CO2 + ACP + 14-methyl-3-oxo-hexa-decanoyl-ACP  (cytosol)

143. 14-methyl-3-oxo-hexa-decanoyl-ACP:NADP+ oxidoreductase (rxn05380_c), EC 1.1.1.0
   NADPH + H+ + 14-methyl-3-oxo-hexa-decanoyl-ACP -> NADP + 14-methyl-3-hydroxy-hexa-decanoyl-ACP  (cytosol)

144. 14-methyl-3-hydroxy-hexa-decanoyl-ACP hydro-lyase (rxn05381_c), EC 4.2.1.0
   14-methyl-3-hydroxy-hexa-decanoyl-ACP -> H2O + 14-methyl-trans-hexa-dec-2-enoyl-ACP  (cytosol)

145. 14-methyl-trans-hexa-dec-2-enoyl-ACP:NAD+ oxidoreductase (A-specific) (rxn05438_c), EC 1.3.1.0
   NADH + H+ + 14-methyl-trans-hexa-dec-2-enoyl-ACP -> NAD + 14-methyl-hexa-decanoyl-ACP  (cytosol)

146. DNA replication (rxn13783_c)
   -> DNA replication  (cytosol)
   Genes: (936140_._3_._peg_._16 or 936140_._3_._peg_._921) and 936140_._3_._peg_._1092 and 936140_._3_._peg_._1148 and 936140_._3_._peg_._1169 and 936140_._3_._peg_._1471 and 936140_._3_._peg_._1472 and 936140_._3_._peg_._1483 and 936140_._3_._peg_._1515 and 936140_._3_._peg_._1522 and 936140_._3_._peg_._1523 and 936140_._3_._peg_._1532 and 936140_._3_._peg_._1644 and 936140_._3_._peg_._18 and 936140_._3_._peg_._19 and 936140_._3_._peg_._2159 and 936140_._3_._peg_._22 and 936140_._3_._peg_._23 and 936140_._3_._peg_._600 and 936140_._3_._peg_._606

147. ATP:guanidinoethyyl-methyl-phosphate phosphotransferase (rxn03046_c), EC 2.7.3.7
   ATP + Guanidinoethyl methyl phosphate <-> ADP + H+ + N'-Phosphoguanidinoethyl methyl phosphate  (cytosol)
   Genes: 936140_._3_._peg_._779

148. ATP:D-ribose-5-phosphate 1-phosphotransferase (rxn00771_c), EC 2.7.1.18
   ATP + H+ + ribose-5-phosphate <-> ADP + Ribose 1,5-bisphosphate  (cytosol)
   Genes: 936140_._3_._peg_._1729

149. isopentadecanoyl-lipoteichoic acid synthesis (n=24), linked, glucose substituted (rxn10304_c), EC 2.4.1.52
   24 UDP-glucose + Isopentadecanoyllipoteichoic acid (n=24), linked, unsubstituted <-> 24 UDP + Isopentadecanoyllipoteichoic acid (n=24), linked, glucose substituted  (cytosol)
   Genes: 936140_._3_._peg_._2187

150. isohexadecanoyl-phosphatidate cytidylyltransferase (rxn10225_c), EC 2.7.7.41
   CTP + 1,2-diisohexadecanoyl-sn-glycerol 3-phosphate <-> PPi + H+ + CDP-1,2-diisohexadecanoylglycerol  (cytosol)
   Genes: 936140_._3_._peg_._1207

151. rxn03463 (rxn03463_c), EC 2.4.99.8
   CMP-N-acetylneuraminate + GT1a <-> CMP + H+ + GQ1  (cytosol)
   Genes: 936140_._3_._peg_._1142

152. Acylneuraminyl hydrolase (rxn03465_c), EC 3.2.1.18
   Neu5Ac + GT1b <-> H2O + GQ1  (cytosol)
   Genes: 936140_._3_._peg_._127 or 936140_._3_._peg_._1857

153. ATP:nucleoside-phosphate phosphotransferase (rxn05814_c), EC 2.7.4.4
   ATP + Nucleoside phosphate <-> ADP + NDP  (cytosol)
   Genes: 936140_._3_._peg_._1146

154. myristoyl-lipoteichoic acid synthesis (n=24), unlinked, D-alanine substituted (rxn10317_c)
   24 ATP + 24 D-Alanine + Myristoyllipoteichoic acid (n=24), linked, unsubstituted -> 24 PPi + 24 AMP + 50 H+ + Myristoyllipoteichoic acid (n=24), linked, D-alanine substituted  (cytosol)
   Genes: 936140_._3_._peg_._377

155. CDP-diacylglycerol synthetase (n-C14:1) (rxn08308_c), EC 2.7.7.41
   CTP + 1,2-ditetradec-7-enoyl-sn-glycerol 3-phosphate <-> PPi + H+ + CDP-1,2-ditetradec-7-enoylglycerol  (cytosol)
   Genes: 936140_._3_._peg_._1207

156. O3-acetyl-L-serine:thiosulfate 2-amino-2-carboxyethyltransferase (reducing, L-cysteine-forming) (rxn05733_c), EC 2.5.1.47, 2.5.1.49
   H2S2O3 + O-Acetyl-L-serine + trdrd -> Acetate + H+ + Sulfite + L-Cysteine + trdox  (cytosol)
   Genes: 936140_._3_._peg_._2080

157. biotin-carboxyl-carrier-protein:carbon-dioxide ligase (ADP-forming) (rxn06672_c), EC 6.3.4.14
   ATP + H2CO3 + Holo-[carboxylase] <-> ADP + Phosphate + H+ + Carboxybiotin-carboxyl-carrier protein  (cytosol)
   Genes: 936140_._3_._peg_._522 and 936140_._3_._peg_._523

158. rxn02687 (rxn02687_c), EC 1.1.1.379, 1.2.1.-
   NAD + (R)-Mandelate <-> NADH + H+ + Benzoylformate  (cytosol)
   Genes: 936140_._3_._peg_._968

159. ATP:sedoheptulose 1-phosphotransferase (rxn02703_c), EC 2.7.1.3
   ATP + Volemulose <-> ADP + Sedoheptulose 1-phosphate  (cytosol)
   Genes: 936140_._3_._peg_._759

160. reduced-riboflavin:NAD+ oxidoreductase (rxn08521_c), EC 1.5.1.30, 1.5.1.41
   NADH + 2 H+ + Riboflavin <-> NAD + Reduced riboflavin  (cytosol)
   Genes: 936140_._3_._peg_._1139

161. 2-Acetolactate carboxy-lyase (rxn02113_c), EC 4.1.1.5
   H+ + ALCTT -> CO2 + ACTN  (cytosol)
   Genes: 936140_._3_._peg_._2255

162. NAD kinase (dTTP) (rxn10060_c), EC 2.7.1.23
   NAD + TTP <-> NADP + H+ + dTDP  (cytosol)
   Genes: 936140_._3_._peg_._2014

163. methionyl aminopeptidase (rxn12638_c)
   H2O + gly-pro-L -> Glycine + L-Proline  (cytosol)
   Genes: 936140_._3_._peg_._1549 or 936140_._3_._peg_._2114

164. FACOAL150(anteiso) (rxn05248_c), EC 6.2.1.3
   ATP + CoA + fa4 -> PPi + AMP + fa4coa  (cytosol)
   Genes: 936140_._3_._peg_._2337 or 936140_._3_._peg_._2418 or 936140_._3_._peg_._2425

165. isotetradecanoyl-phosphatidate cytidylyltransferase (rxn10222_c), EC 2.7.7.41
   CTP + 1,2-diisotetradecanoyl-sn-glycerol 3-phosphate <-> PPi + H+ + CDP-1,2-diisotetradecanoylglycerol  (cytosol)
   Genes: 936140_._3_._peg_._1207

166. lactate oxidation (rxn08792_c), EC 1.1.2.3
   L-Lactate + Ubiquinone-8 -> Pyruvate + Ubiquinol-8  (cytosol)
   Genes: 936140_._3_._peg_._279 or 936140_._3_._peg_._280 or 936140_._3_._peg_._453

167. 2-Acetolactate pyruvate-lyase (carboxylating) (rxn02185_c), EC 2.2.1.6
   TPP + ALCTT <-> Pyruvate + 2-Hydroxyethyl-ThPP  (cytosol)
   Genes: 936140_._3_._peg_._2254

168. Biuret amidohydrolase (rxn03848_c), EC 3.5.1.84
   H2O + H+ + Biuret <-> CO2 + NH3 + Urea  (cytosol)
   Genes: 936140_._3_._peg_._1660 or 936140_._3_._peg_._2248

169. isopentadecanoyl-lipoteichoic acid synthesis (n=24), unlinked, D-alanine substituted (rxn10322_c)
   24 ATP + 24 D-Alanine + Isopentadecanoyllipoteichoic acid (n=24), linked, unsubstituted -> 24 PPi + 24 AMP + 48 H+ + Isopentadecanoyllipoteichoic acid (n=24), linked, D-alanine substituted  (cytosol)
   Genes: 936140_._3_._peg_._377

170. Undecaprenyl-diphospho-N-acetylmuramoyl-(N-acetylglucosamine)- (rxn03406_c), EC 6.3.1.2
   ATP + NH3 + Undecaprenyl-diphospho-N-acetylmuramoyl-(N-acetylglucosamine)-L-alanyl-D-glutamyl-L-lysyl-D-alanyl-D-alanine -> ADP + Phosphate + H+ + Undecaprenyl-diphospho-N-acetylmuramoyl-(N-acetylglucosamine)-L-alanyl-D-glutaminyl-L-lysyl-D-alanyl-D-alanine  (cytosol)
   Genes: 936140_._3_._peg_._995

171. guanylate kinase (GMP:dATP) (rxn09562_c)
   H+ + dATP + GMP <-> GDP + dADP  (cytosol)
   Genes: 936140_._3_._peg_._1146

172. rxn03282 (rxn03282_c), EC 1.1.1.1
   NAD + 5beta-Cholestane-3alpha,7alpha,26-triol <-> NADH + H+ + 3alpha,7alpha-Dihydroxy-5beta-cholestan-26-al  (cytosol)
   Genes: 936140_._3_._peg_._1528 or 936140_._3_._peg_._1795 or 936140_._3_._peg_._1900

173. Isomaltose 6-alpha-D-glucanohydrolase (rxn01259_c), EC 3.2.1.10
   H2O + Brachiose -> 2 D-Glucose  (cytosol)
   Genes: 936140_._3_._peg_._120 or 936140_._3_._peg_._1251 or 936140_._3_._peg_._1254 or 936140_._3_._peg_._132

174. Maltodextrin glucosidase (maltopentaose) (rxn08934_c)
   H2O + Maltopentaose <-> D-Glucose + Maltotetraose  (cytosol)
   Genes: 936140_._3_._peg_._120 or 936140_._3_._peg_._1251 or 936140_._3_._peg_._1254 or 936140_._3_._peg_._132

175. Maltodextrin glucosidase (maltohexaose) (rxn08935_c)
   H2O + Maltohexaose <-> D-Glucose + Maltopentaose  (cytosol)
   Genes: 936140_._3_._peg_._120 or 936140_._3_._peg_._1251 or 936140_._3_._peg_._1254 or 936140_._3_._peg_._132

176. Maltodextrin glucosidase (maltotetraose) (rxn08933_c)
   H2O + Maltotetraose <-> D-Glucose + Amylotriose  (cytosol)
   Genes: 936140_._3_._peg_._120 or 936140_._3_._peg_._1251 or 936140_._3_._peg_._1254 or 936140_._3_._peg_._132

177. D-glucose aldose-ketose-isomerase (rxn00223_c), EC 5.3.1.5
   D-Glucose <-> D-Fructose  (cytosol)
   Genes: 936140_._3_._peg_._1846

178. ATP:D-fructose 6-phosphotransferase (rxn00547_c), EC 2.7.1.1, 2.7.1.4
   ATP + D-Fructose <-> ADP + H+ + D-fructose-6-phosphate  (cytosol)
   Genes: 936140_._3_._peg_._92

179. ITP:D-fructose-6-phosphate 1-phosphotransferase (rxn00557_c), EC 2.7.1.11
   ITP + D-fructose-6-phosphate <-> H+ + IDP + D-fructose-1,6-bisphosphate  (cytosol)
   Genes: 936140_._3_._peg_._1938

180. UTP:D-fructose-6-phosphate 1-phosphotransferase (rxn00556_c), EC 2.7.1.11
   UTP + D-fructose-6-phosphate <-> UDP + H+ + D-fructose-1,6-bisphosphate  (cytosol)
   Genes: 936140_._3_._peg_._1938

181. ADP:D-fructose-6-phosphate 1-phosphotransferase (rxn04043_c), EC 2.7.1.146
   ADP + D-fructose-6-phosphate <-> AMP + 2 H+ + D-fructose-1,6-bisphosphate  (cytosol)
   Genes: 936140_._3_._peg_._2166

182. CTP:D-fructose-6-phosphate 1-phosphotransferase (rxn00554_c), EC 2.7.1.11
   CTP + D-fructose-6-phosphate <-> H+ + CDP + D-fructose-1,6-bisphosphate  (cytosol)
   Genes: 936140_._3_._peg_._1938

183. D-mannose-6-phosphate aldose-ketose-isomerase (rxn00559_c), EC 5.3.1.8
   D-mannose-6-phosphate <-> D-fructose-6-phosphate  (cytosol)
   Genes: 936140_._3_._peg_._625

184. D-glucose-6-phosphate aldose-ketose-isomerase (rxn00558_c), EC 5.3.1.9
   D-glucose-6-phosphate <-> D-fructose-6-phosphate  (cytosol)
   Genes: 936140_._3_._peg_._1846

185. Maltodextrin glucosidase (maltoheptaose) (rxn08936_c)
   H2O + Maltoheptaose <-> D-Glucose + Maltohexaose  (cytosol)
   Genes: 936140_._3_._peg_._120 or 936140_._3_._peg_._1251 or 936140_._3_._peg_._1254 or 936140_._3_._peg_._132

186. beta-glucosidase (methyl-alpha-D-glucoside) (rxn09978_c), EC 3.2.1.21
   H2O + alpha-Methyl-D-glucoside <-> D-Glucose + Methanol  (cytosol)
   Genes: 936140_._3_._peg_._127 or 936140_._3_._peg_._1857

187. beta-glucosidase (rxn09979_c), EC 3.2.1.21
   H2O + beta-Methylglucoside <-> D-Glucose + Methanol  (cytosol)
   Genes: 936140_._3_._peg_._127 or 936140_._3_._peg_._1857

188. RNA transcription (rxn13784_c)
   -> RNA transcription  (cytosol)
   Genes: (936140_._3_._peg_._468 or 936140_._3_._peg_._469) and 936140_._3_._peg_._1168 and 936140_._3_._peg_._1213 and 936140_._3_._peg_._1392 and 936140_._3_._peg_._193 and 936140_._3_._peg_._194 and 936140_._3_._peg_._25 and 936140_._3_._peg_._467 and 936140_._3_._peg_._502

189. N-Methylhexanamide amidohydrolase (rxn02584_c), EC 3.5.1.39
   H2O + N-Methylhexanamide <-> Methanamine + Hexanoate  (cytosol)
   Genes: 936140_._3_._peg_._1999

190. CDP-diacylglycerol synthetase (n-C12:0) (rxn08306_c), EC 2.7.7.41
   CTP + 1,2-didodecanoyl-sn-glycerol 3-phosphate <-> PPi + H+ + CDP-1,2-didodecanoylglycerol  (cytosol)
   Genes: 936140_._3_._peg_._1207

191. alpha-D-Hexose 1-phosphate 1,6-phosphomutase (rxn02379_c), EC 5.4.2.2
   alpha-D-Hexose 1-phosphate <-> alpha-D-Hexose 6-phosphate  (cytosol)
   Genes: 936140_._3_._peg_._1262

192. Acetyl-CoA:maltose O-acetyltransferase (rxn01133_c), EC 2.3.1.79
   Acetyl-CoA + Maltose -> CoA + Acetyl-maltose  (cytosol)
   Genes: 936140_._3_._peg_._2437

193. isotetradecanoyl-lipoteichoic acid synthesis (n=24), unlinked, D-alanine substituted (rxn10321_c)
   24 ATP + 24 D-Alanine + Isotetradecanoyllipoteichoic acid (n=24), linked, unsubstituted -> 24 PPi + 24 AMP + 48 H+ + Isotetradecanoyllipoteichoic acid (n=24), linked, D-alanine substituted  (cytosol)
   Genes: 936140_._3_._peg_._377

194. aminopeptidase (rxn12643_c), EC 3.4.13.18
   H2O + Ala-Leu -> L-Alanine + L-Leucine  (cytosol)
   Genes: 936140_._3_._peg_._1549 or 936140_._3_._peg_._2114

195. 3-Hydroxy-L-glutamate 1-carboxy-lyase (rxn02886_c), EC 4.1.1.16
   H+ + 3-Hydroxy-L-glutamate <-> CO2 + GABOB  (cytosol)
   Genes: 936140_._3_._peg_._1452

196. Secondary_alcohol:NAD+ oxidoreductase (rxn05872_c), EC 1.1.1.1
   NAD + Secondary alcohol <-> NADH + H+ + Ketone  (cytosol)
   Genes: 936140_._3_._peg_._1528 or 936140_._3_._peg_._1795 or 936140_._3_._peg_._1900

197. myristoyl-lipoteichoic acid synthesis (n=24), linked, glucose substituted (rxn10299_c), EC 2.4.1.52
   24 UDP-glucose + Myristoyllipoteichoic acid (n=24), linked, unsubstituted <-> 24 UDP + Myristoyllipoteichoic acid (n=24), linked, glucose substituted  (cytosol)
   Genes: 936140_._3_._peg_._2187

198. FACOAL170(anteiso) (rxn05251_c), EC 6.2.1.3
   ATP + CoA + fa12 -> PPi + AMP + fa12coa  (cytosol)
   Genes: 936140_._3_._peg_._2337 or 936140_._3_._peg_._2418 or 936140_._3_._peg_._2425

199. Protein biosynthesis (rxn13782_c)
   -> Protein biosynthesis  (cytosol)
   Genes: (936140_._3_._peg_._1082 or 936140_._3_._peg_._1115) and (936140_._3_._peg_._1135 or 936140_._3_._peg_._1771) and (936140_._3_._peg_._372 or 936140_._3_._peg_._490 or 936140_._3_._peg_._530) and (936140_._3_._peg_._979 or 936140_._3_._peg_._980) and 936140_._3_._peg_._1065 and 936140_._3_._peg_._1093 and 936140_._3_._peg_._1096 and 936140_._3_._peg_._1097 and 936140_._3_._peg_._11 and 936140_._3_._peg_._1114 and 936140_._3_._peg_._1133 and 936140_._3_._peg_._1149 and 936140_._3_._peg_._1162 and 936140_._3_._peg_._1173 and 936140_._3_._peg_._1177 and 936140_._3_._peg_._1202 and 936140_._3_._peg_._1376 and 936140_._3_._peg_._1377 and 936140_._3_._peg_._1383 and 936140_._3_._peg_._1388 and 936140_._3_._peg_._1389 and 936140_._3_._peg_._15 and 936140_._3_._peg_._1634 and 936140_._3_._peg_._1642 and 936140_._3_._peg_._1643 and 936140_._3_._peg_._1675 and 936140_._3_._peg_._1699 and 936140_._3_._peg_._17 and 936140_._3_._peg_._1703 and 936140_._3_._peg_._1779 and 936140_._3_._peg_._2154 and 936140_._3_._peg_._2155 and 936140_._3_._peg_._2209 and 936140_._3_._peg_._24 and 936140_._3_._peg_._415 and 936140_._3_._peg_._428 and 936140_._3_._peg_._445 and 936140_._3_._peg_._460 and 936140_._3_._peg_._465 and 936140_._3_._peg_._472 and 936140_._3_._peg_._473 and 936140_._3_._peg_._476 and 936140_._3_._peg_._477 and 936140_._3_._peg_._478 and 936140_._3_._peg_._479 and 936140_._3_._peg_._480 and 936140_._3_._peg_._481 and 936140_._3_._peg_._482 and 936140_._3_._peg_._483 and 936140_._3_._peg_._484 and 936140_._3_._peg_._485 and 936140_._3_._peg_._486 and 936140_._3_._peg_._487 and 936140_._3_._peg_._488 and 936140_._3_._peg_._489 and 936140_._3_._peg_._491 and 936140_._3_._peg_._492 and 936140_._3_._peg_._493 and 936140_._3_._peg_._494 and 936140_._3_._peg_._495 and 936140_._3_._peg_._496 and 936140_._3_._peg_._500 and 936140_._3_._peg_._501 and 936140_._3_._peg_._503 and 936140_._3_._peg_._508 and 936140_._3_._peg_._509 and 936140_._3_._peg_._586 and 936140_._3_._peg_._587 and 936140_._3_._peg_._594 and 936140_._3_._peg_._595 and 936140_._3_._peg_._653

200. CDP-diacylglycerol synthetase (n-C16:1) (rxn08310_c), EC 2.7.7.41
   CTP + 1,2-dihexadec-9-enoyl-sn-glycerol 3-phosphate <-> PPi + H+ + CDP-1,2-dihexadec-9-enoylglycerol  (cytosol)
   Genes: 936140_._3_._peg_._1207

201. rxn06752 (rxn06752_c), EC 3.2.1.18
   H2O + GM2 <-> Neu5Ac + GA2  (cytosol)
   Genes: 936140_._3_._peg_._127 or 936140_._3_._peg_._1857

202. rxn06394 (rxn06394_c), EC 3.2.1.18
   Neu5Ac + LacCer <-> H2O + GM3  (cytosol)
   Genes: 936140_._3_._peg_._127 or 936140_._3_._peg_._1857

203. rxn03467 (rxn03467_c), EC 3.2.1.18
   H2O + GT1b <-> Neu5Ac + GD1b  (cytosol)
   Genes: 936140_._3_._peg_._127 or 936140_._3_._peg_._1857

204. rxn06760 (rxn06760_c), EC 3.2.1.18
   Neu5Ac + GM1 <-> H2O + GD1a  (cytosol)
   Genes: 936140_._3_._peg_._127 or 936140_._3_._peg_._1857

205. rxn03185 (rxn03185_c), EC 2.4.99.8
   CMP-N-acetylneuraminate + GD1a <-> CMP + H+ + GT1b  (cytosol)
   Genes: 936140_._3_._peg_._1142

206. rxn06759 (rxn06759_c), EC 2.4.99.8
   CMP-N-acetylneuraminate + GM1 <-> CMP + H+ + GD1b  (cytosol)
   Genes: 936140_._3_._peg_._1142

207. anteisopentadecanoyl-phosphatidate cytidylyltransferase (rxn10224_c), EC 2.7.7.41
   CTP + 1,2-dianteisopentadecanoyl-sn-glycerol 3-phosphate <-> PPi + H+ + CDP-1,2-dianteisopentadecanoylglycerol  (cytosol)
   Genes: 936140_._3_._peg_._1207

208. palmitoyl-lipoteichoic acid synthesis (n=24), unlinked, D-alanine substituted (rxn10316_c)
   24 ATP + 24 D-Alanine + Palmitoyllipoteichoic acid (n=24), linked, unsubstituted -> 24 PPi + 24 AMP + 48 H+ + Palmitoyllipoteichoic acid (n=24), linked, D-alanine substituted  (cytosol)
   Genes: 936140_._3_._peg_._377

209. isohexadecanoyl-lipoteichoic acid synthesis (n=24), unlinked, D-alanine substituted (rxn10324_c)
   24 ATP + 24 D-Alanine + Isohexadecanoyllipoteichoic acid (n=24), linked, unsubstituted -> 24 PPi + 24 AMP + 48 H+ + Isohexadecanoyllipoteichoic acid (n=24), linked, D-alanine substituted  (cytosol)
   Genes: 936140_._3_._peg_._377

210. fatty-acid--CoA ligase (hexadecenoate), peroxisomal (rxn09450_c)
   ATP + CoA + hexadecenoate -> PPi + AMP + Hexadecenoyl-CoA  (cytosol)
   Genes: 936140_._3_._peg_._2337 or 936140_._3_._peg_._2418 or 936140_._3_._peg_._2425

211. Maltodextrin glucosidase (dextrin) (rxn09989_c)
   5 H2O + Dextrin -> 6 D-Glucose  (cytosol)
   Genes: 936140_._3_._peg_._120 or 936140_._3_._peg_._1251 or 936140_._3_._peg_._1254 or 936140_._3_._peg_._132

212. anteisopentadecanoyl-lipoteichoic acid synthesis (n=24), linked, glucose substituted (rxn10305_c), EC 2.4.1.52
   24 UDP-glucose + Anteisopentadecanoyllipoteichoic acid (n=24), linked, unsubstituted <-> 24 UDP + Anteisopentadecanoyllipoteichoic acid (n=24), linked, glucose substituted  (cytosol)
   Genes: 936140_._3_._peg_._2187

213. UDPglucosamine 4-epimerase (rxn02737_c), EC 5.1.3.16
   UDP-glucosamine <-> UDP-galactosamine  (cytosol)
   Genes: 936140_._3_._peg_._1230

214. Arbutin 6-phosphate glucohydrolase (rxn08025_c), EC 3.2.1.86
   H2O + Arbutin-6P <-> D-glucose-6-phosphate + Quinol  (cytosol)
   Genes: 936140_._3_._peg_._1288 or 936140_._3_._peg_._1500 or 936140_._3_._peg_._1575 or 936140_._3_._peg_._1616 or 936140_._3_._peg_._1617 or 936140_._3_._peg_._2260 or 936140_._3_._peg_._2401 or 936140_._3_._peg_._309

215. trehalose 6-phosphate:phosphate b-D-glucosyltransferase (rxn04020_c), EC 2.4.1.216
   Phosphate + Trehalose 6-phosphate <-> D-glucose-6-phosphate + beta-D-Glucose 1-phosphate  (cytosol)
   Genes: 936140_._3_._peg_._1823

216. Nitrous-oxide:(acceptor) oxidoreductase (NO-forming) (rxn11932_c), EC 1.7.99.7
   Quinol + 2 NO <-> H2O + Chinone + Nitrous oxide  (cytosol)
   Genes: 936140_._3_._peg_._1267

217. 6-phospho-beta-glucosidase (rxn09992_c)
   H2O + Salicin-6P -> D-glucose-6-phosphate + Saligenin  (cytosol)
   Genes: 936140_._3_._peg_._1288 or 936140_._3_._peg_._1500 or 936140_._3_._peg_._1575 or 936140_._3_._peg_._1616 or 936140_._3_._peg_._1617 or 936140_._3_._peg_._2260 or 936140_._3_._peg_._2401 or 936140_._3_._peg_._309

218. ATP:erythritol 4-phosphotransferase (rxn01754_c), EC 2.7.1.27
   ATP + Phycite <-> ADP + D-Erythritol 4-phosphate  (cytosol)
   Genes: 936140_._3_._peg_._148 or 936140_._3_._peg_._2197 or 936140_._3_._peg_._2198

219. rxn04132 (rxn04132_c)
   H2O + 5-Hydroxyisourate -> CO2 + H+ + (R)-Allantoin  (cytosol)

220. L-Lactate dehydrogenase (menaquinone) (rxn08793_c), EC 1.1.2.3
   L-Lactate + Menaquinone 8 -> Pyruvate + Menaquinol 8  (cytosol)
   Genes: 936140_._3_._peg_._279 or 936140_._3_._peg_._280 or 936140_._3_._peg_._453

221. anteisopentadecanoyl-lipoteichoic acid synthesis (n=24), unlinked, D-alanine substituted (rxn10323_c)
   24 ATP + 24 D-Alanine + Anteisopentadecanoyllipoteichoic acid (n=24), linked, unsubstituted -> 24 PPi + 24 AMP + 47 H+ + Anteisopentadecanoyllipoteichoic acid (n=24), linked, D-alanine substituted  (cytosol)
   Genes: 936140_._3_._peg_._377

222. Se-Adenosylselenohomocysteine hydrolase (rxn03378_c), EC 3.3.1.1
   H2O + Se-Adenosylselenohomocysteine <-> Adenosine + Selenohomocysteine  (cytosol)
   Genes: 936140_._3_._peg_._2404

223. ATP:protein-L-histidine N(pi)-phosphotransferase (rxn06197_c), EC 2.7.13.1
   ATP + Protein histidine <-> ADP + H+ + Protein N-pros-phosphohistidine  (cytosol)
   Genes: 936140_._3_._peg_._1902 or 936140_._3_._peg_._49 or 936140_._3_._peg_._65

224. FACOAL140(ISO) (rxn05247_c), EC 6.2.1.3
   ATP + CoA + fa1 -> PPi + AMP + fa1coa  (cytosol)
   Genes: 936140_._3_._peg_._2337 or 936140_._3_._peg_._2418 or 936140_._3_._peg_._2425

225. isotetradecanoyl-lipoteichoic acid synthesis (n=24), linked, glucose substituted (rxn10303_c), EC 2.4.1.52
   24 UDP-glucose + Isotetradecanoyllipoteichoic acid (n=24), linked, unsubstituted <-> 24 UDP + Isotetradecanoyllipoteichoic acid (n=24), linked, glucose substituted  (cytosol)
   Genes: 936140_._3_._peg_._2187

226. CDP-diacylglycerol synthetase (n-C18:1) (rxn08312_c), EC 2.7.7.41
   CTP + 1,2-dioctadec-11-enoyl-sn-glycerol 3-phosphate <-> PPi + H+ + CDP-1,2-dioctadec-11-enoylglycerol  (cytosol)
   Genes: 936140_._3_._peg_._1207

227. rxn06750 (rxn06750_c), EC 2.4.99.8
   CMP-N-acetylneuraminate + GM2 <-> CMP + H+ + GD2  (cytosol)
   Genes: 936140_._3_._peg_._1142

228. malonate carboxy-lyase (biotin-independent/biotin-dependent) (rxn12206_c), EC 4.1.1.88, 4.1.1.89
   H+ + Malonate -> CO2 + Acetate  (cytosol)
   Genes: 936140_._3_._peg_._1955 and 936140_._3_._peg_._1955 and 936140_._3_._peg_._1958

229. CDP-diacylglycerol synthetase (n-C16:0) (rxn08309_c), EC 2.7.7.41
   CTP + 1,2-dihexadecanoyl-sn-glycerol 3-phosphate <-> PPi + H+ + CDP-1,2-dihexadecanoylglycerol  (cytosol)
   Genes: 936140_._3_._peg_._1207

230. [Protein]-L-serine epimerase (rxn06870_c), EC 5.1.1.16
   Protein serine <-> [Protein]-D-serine  (cytosol)
   Genes: 936140_._3_._peg_._661

231. FACOAL170(ISO) (rxn05252_c), EC 6.2.1.3
   ATP + CoA + fa11 -> PPi + AMP + fa11coa  (cytosol)
   Genes: 936140_._3_._peg_._2337 or 936140_._3_._peg_._2418 or 936140_._3_._peg_._2425

232. CMP-N-acetylneuraminate:alpha-N-acetylneuraminyl-2,3-beta-D-galactoside alpha-2,8-N-acetylneuraminyltransferase (rxn06728_c), EC 2.4.99.8
   CMP-N-acetylneuraminate + alpha-N-Acetylneuraminyl-2,3-beta-D-galactosyl-R <-> CMP + H+ + alpha-N-Acetylneuraminyl-2,8-alpha-N-acetylneuraminyl-2,3-beta-D- galactosyl-R  (cytosol)
   Genes: 936140_._3_._peg_._1142

233. S-Methyl-3-phospho-1-thio-D-glycerate phosphohydrolase (rxn03002_c), EC 3.1.3.14
   H2O + S-Methyl-3-phospho-1-thio-D-glycerate <-> Phosphate + H+ + S-Methyl-1-thio-D-glycerate  (cytosol)
   Genes: 936140_._3_._peg_._315

234. isohexadecanoyl-lipoteichoic acid synthesis (n=24), linked, glucose substituted (rxn10306_c), EC 2.4.1.52
   24 UDP-glucose + Isohexadecanoyllipoteichoic acid (n=24), linked, unsubstituted <-> 24 UDP + Isohexadecanoyllipoteichoic acid (n=24), linked, glucose substituted  (cytosol)
   Genes: 936140_._3_._peg_._2187

235. Lysolecithin 2,3-acylmutase (rxn02391_c), EC 5.4.1.1
   3-Lysolecithin <-> 2-Lysolecithin  (cytosol)
   Genes: 936140_._3_._peg_._1916 or 936140_._3_._peg_._1975

236. FACOAL150(ISO) (rxn05249_c), EC 6.2.1.3
   ATP + CoA + fa3 -> PPi + AMP + fa3coa  (cytosol)
   Genes: 936140_._3_._peg_._2337 or 936140_._3_._peg_._2418 or 936140_._3_._peg_._2425

237. isopentadecanoyl-phosphatidate cytidylyltransferase (rxn10223_c), EC 2.7.7.41
   CTP + 1,2-diisopentadecanoyl-sn-glycerol 3-phosphate <-> PPi + H+ + CDP-1,2-diisopentadecanoylglycerol  (cytosol)
   Genes: 936140_._3_._peg_._1207

238. Dihydrolipoamide:NAD+ oxidoreductase (rxn01241_c), EC 1.8.1.4
   NAD + Dihydrolipoamide <-> NADH + H+ + Lipoamide  (cytosol)
   Genes: 936140_._3_._peg_._1655

239. 2-oxoglutarate:[dihydrolipoyllysine-residue succinyltransferase]-lipoyllysine 2-oxidoreductase (decarboxylating, acceptor-succinylating) (rxn01243_c), EC 1.2.4.2
   2-Oxoglutarate + H+ + Lipoamide <-> CO2 + S-Succinyldihydrolipoamide  (cytosol)
   Genes: 936140_._3_._peg_._2333 or 936140_._3_._peg_._2334

240. 6-phospho-beta-D-glucosyl-(1->4)-D-glucose 6-phosphoglucohydrolase (rxn00608_c), EC 3.2.1.86
   H2O + cellobiose 6-phoshate -> D-Glucose + D-glucose-6-phosphate  (cytosol)
   Genes: (936140_._3_._peg_._1288 or 936140_._3_._peg_._1500 or 936140_._3_._peg_._1575 or 936140_._3_._peg_._1616 or 936140_._3_._peg_._1617 or 936140_._3_._peg_._2260 or 936140_._3_._peg_._2401 or 936140_._3_._peg_._309) or (936140_._3_._peg_._1288 or 936140_._3_._peg_._1500 or 936140_._3_._peg_._1575 or 936140_._3_._peg_._1616 or 936140_._3_._peg_._1617 or 936140_._3_._peg_._2260 or 936140_._3_._peg_._2401 or 936140_._3_._peg_._309)

241. Undecaprenyl-diphospho-N-acetylmuramoyl-(N-acetylglucosamine)- (rxn03409_c), EC 6.3.1.2
   ATP + NH3 + Undecaprenyl-diphospho-N-acetylmuramoyl--N-acetylglucosamine-L-ala-D-glu-meso-2-6-diaminopimeloyl-D-ala-D-ala -> ADP + Phosphate + H+ + Undecaprenyl-diphospho-N-acetylmuramoyl-(N-acetylglucosamine)-L-alanyl-D-glutaminyl-meso-2,6-diaminopimeloyl-D-alanyl-D-alanine  (cytosol)
   Genes: 936140_._3_._peg_._995

242. adenylate kinase (Inorganic triphosphate) (rxn10052_c)
   AMP + Triphosphate <-> ADP + PPi  (cytosol)
   Genes: 936140_._3_._peg_._498

243. rxn04133 (rxn04133_c)
   H2O + 5-Hydroxyisourate -> CO2 + H+ + Allantoin  (cytosol)

244. hydrogen peroxide reductase (thioredoxin) (rxn09296_c), EC 1.11.1.-
   H2O2 + trdrd -> 2 H2O + trdox  (cytosol)
   Genes: Thioredoxin

245. CDP-diacylglycerol synthetase (n-C14:0) (rxn08307_c), EC 2.7.7.41
   CTP + 1,2-ditetradecanoyl-sn-glycerol 3-phosphate <-> PPi + H+ + CDP-1,2-ditetradecanoylglycerol  (cytosol)
   Genes: 936140_._3_._peg_._1207

246. fatty-acid--CoA ligase (octadecenoate) (rxn09448_c)
   ATP + CoA + octadecenoate -> PPi + AMP + Octadecenoyl-CoA  (cytosol)
   Genes: 936140_._3_._peg_._2337 or 936140_._3_._peg_._2418 or 936140_._3_._peg_._2425

247. 2-dehydropantoate formaldehyde-lyase (3-methyl-2-oxobutanoate-forming) (rxn00905_c), EC 2.1.2.11, 4.1.2.12
   2-Dehydropantoate <-> Formaldehyde + 3-Methyl-2-oxobutanoate  (cytosol)
   Genes: 936140_._3_._peg_._1197

248. formaldehyde:NAD+ oxidoreductase (mycothiol-formylating) (rxn03618_c), EC 1.2.1.-, 1.2.1.66
   NAD + Formaldehyde + Mycothiol <-> NADH + H+ + S-Formylmycothiol  (cytosol)
   Genes: 936140_._3_._peg_._968

249. rxn11584 (rxn11584_c), EC 3.1.8.1
   H2O + Aryl dialkyl phosphate <-> H+ + Phenol + Dialkyl phosphate  (cytosol)
   Genes: 936140_._3_._peg_._549

250. CDP-glycerol:poly(glycerophosphate) glycerophosphotransferase (rxn10192_c), EC 2.7.8.12
   45 CDPglycerol + N-Acetyl-beta-D-mannosaminyl-1,4-N-acetyl-D- glucosaminyldiphosphoundecaprenol -> 45 CMP + 45 H+ + Prenol-45n teichoic acid  (cytosol)

251. Poly(glycerol-phosphate) alpha-glucosyltransferase (rxn10193_c), EC 2.4.1.52
   45 UDP-glucose + Prenol-45n teichoic acid <-> 45 UDP + Prenol-45n teichoic acid-glucose substituted  (cytosol)
   Genes: 936140_._3_._peg_._2187

252. D-alanine-poly(phosphoribitol) ligase (rxn10191_c), EC 6.1.1.13
   45 ATP + 45 D-Alanine + Prenol-45n teichoic acid -> 45 PPi + 45 AMP + 90 H+ + Prenol-45n teichoic acid-alanine substituted  (cytosol)
   Genes: 936140_._3_._peg_._374 and 936140_._3_._peg_._375 and 936140_._3_._peg_._377

253. trans-hexaprenyltranstransferase (rxn03891_c), EC 2.5.1.-, 2.5.1.30
   Isopentenyldiphosphate + all-trans-Hexaprenyl diphosphate -> PPi + H+ + all-trans-Heptaprenyl diphosphate  (cytosol)

254. rxn12008 (rxn12008_c), EC 2.5.1.-
   Isopentenyldiphosphate + all-trans-Heptaprenyl diphosphate -> PPi + H+ + Farnesylfarnesylgeraniol  (cytosol)

255. Lysophospholipase L2 (2-acylglycerophosphoglycerol, n-C18:0) (rxn08850_c), EC 3.1.1.5
   H+ + ocdca + Glycerophosphoglycerol -> H2O + 2-Acyl-sn-glycero-3-phosphoglycerol octadecanoyl  (cytosol)

256. Phospholipase A1 (phosphatidylglycerol, n-C18:0) (periplasm) (rxn09142_c), EC 3.1.1.32
   H+ + ocdca + 2-Acyl-sn-glycero-3-phosphoglycerol octadecanoyl -> H2O + Phosphatidylglycerol dioctadecanoyl  (cytosol)

257. stearoyl-cardiolipin synthase (rxn10336_c)
   2 Phosphatidylglycerol dioctadecanoyl -> Glycerol + Stearoylcardiolipin (B. subtilis)  (cytosol)

258. Lysophospholipase L2 (2-acylglycerophosphoethanolamine, n-C18:0) (rxn08843_c), EC 3.1.1.5
   H+ + Glycerophosphoethanolamine + ocdca -> H2O + 2-Acyl-sn-glycero-3-phosphoethanolamine (n-C18:0)  (cytosol)

259. Phospholipase A1 (phosphatidylethanolamine, n-C18:0) (periplasm) (rxn09135_c), EC 3.1.1.32
   H+ + ocdca + 2-Acyl-sn-glycero-3-phosphoethanolamine (n-C18:0) -> H2O + phosphatidylethanolamine dioctadecanoyl  (cytosol)

260. 2-octaprenyl-6-methoxyphenol hydroxylase (rxn12224_c)
   O2 + 2-Octaprenyl-6-methoxyphenol -> H2O + 2-Octaprenyl-6-methoxy-1,4-benzoquinone  (cytosol)

261. 2-octaprenylphenol hydroxylase (rxn12225_c)
   O2 + 2 2-Octaprenylphenol -> 2 2-Octaprenyl-6-hydroxyphenol  (cytosol)

262. Adenosine 3',5'-bisphosphate 3'-phosphohydrolase (rxn00137_c), EC 3.1.3.7
   H2O + Adenosine 3-5-bisphosphate -> Phosphate + AMP  (cytosol)

263. TECA4S (rxn10197_c)
   H2O + 30 UDP-glucose + 30 UDP-N-acetyl-D-galactosamine -> 30 UDP + 30 H+ + 30 UMP + tcam  (cytosol)

264. Methyltransferase (rxn11944_c), EC 2.1.1.-
   S-Adenosyl-L-methionine + Tetrahydropteroyltri-L-glutamate -> S-Adenosyl-homocysteine + H+ + 5-Methyltetrahydropteroyltri-L-glutamate  (cytosol)
   Genes: 936140_._3_._peg_._2275

265. S-Adenosyl-L-methionine:unsaturated-phospholipid methyltransferase (methenylating) (rxn06372_c), EC 2.1.1.16
   S-Adenosyl-L-methionine + Phospholipid olefinic fatty acid <-> S-Adenosyl-homocysteine + H+ + Phospholipid methylene fatty acid  (cytosol)
   Genes: 936140_._3_._peg_._238

266. S-adenosylmethione:2-demthylmenaquinone methyltransferase (menaquinone 7) (rxn13661_c)
   S-Adenosyl-homocysteine + H+ + Menaquinone 7 -> S-Adenosyl-L-methionine + 2dmmq7  (cytosol)

267. 1,4-dihydroxy-2-naphthoate octaprenyltransferase (rxn05267_c)
   NADH + CO2 + PPi + H+ + 2dmmq7 -> NAD + 1-4-Dihydroxy-2-naphthoate + all-trans-Heptaprenyl diphosphate  (cytosol)